Vitamin B12 metabolism in Acinetobacter haemolyticus TG21157
Subsystem of AGORA2 Acinetobacter haemolyticus TG21157, a genome-scale metabolic model of Acinetobacter haemolyticus TG21157, version 2.01. It holds 12 reactions and 8 genes.

1. Cobinamide adenyltransferase, EC 2.5.1.17
   ATP + Cobinamide + proton ⇌ Adenosyl cobinamide + triphosphate(5-)  (cytosol)

2. Adenosyl cobinamide kinase, EC 2.7.1.156
   Adenosyl cobinamide + ATP → Adenosyl cobinamide phosphate + ADP + proton  (cytosol)
   Genes: B795_RS0109260

3. Adenosyl cobinamide phosphate guanyltransferase, EC 2.7.1.156
   Adenosyl cobinamide phosphate + GTP + proton → Adenosine-GDP-cobinamide + Diphosphate  (cytosol)
   Genes: 1221299.3.1772_35.peg

4. Adenosylcobalamin 5-phosphate synthase, EC 3.1.3.73
   Adenosine-GDP-cobinamide + N1-(alpha-D-ribosyl)-5,6-dimethylbenzimidazole → Adenosylcobalamin + GMP + proton  (cytosol)
   Genes: 1221299.3.2729_37.peg

5. Adenosyl cobinamide kinase (GTP), EC 2.7.1.156
   Adenosyl cobinamide + GTP → Adenosyl cobinamide phosphate + GDP + proton  (cytosol)
   Genes: B795_RS0109260

6. Oxygen Independent coproporphyrinogen-III oxidase, EC 1.3.99.22
   2 S-Adenosyl-L-methionine + Coproporphyrinogen III → 2 Carbon dioxide + 2 5-Deoxyadenosine + 2 L-methionine + Protoporphyrinogen IX  (cytosol)

7. cob(I)yrinic acid a,c-diamide adenosyltransferase, EC 2.5.1.17
   ATP + Cob(I)yrinate a,c diamide + proton → Adenosyl cobyrinate diamide + triphosphate(5-)  (cytosol)
   Genes: 1221299.3.2360_31.peg

8. alpha-ribazole 5-phosphate phosphatase, EC 3.1.3.-
   N1-(5-Phospho-alpha-D-ribosyl)-5,6-dimethylbenzimidazole + Water → hydrogenphosphate + N1-(alpha-D-ribosyl)-5,6-dimethylbenzimidazole  (cytosol)
   Genes: B795_RS0109250

9. S adenosyl L methionine uroporphyrinogen III C methyltransferase
   S-Adenosyl-L-methionine + Uroporphyrinogen III ⇌ S-Adenosyl-L-homocysteine + proton + Precorrin 1  (cytosol)
   Genes: B795_RS0112025

10. S adenosyl L methionine precorrin 1 C methyltransferase
   S-Adenosyl-L-methionine + Precorrin 1 ⇌ S-Adenosyl-L-homocysteine + dihydrosirohydrochlorin  (cytosol)
   Genes: B795_RS0112025

11. sirohydrochlorin dehydrogenase (NAD), EC 1.3.1.76, 2.1.1.107
   dihydrosirohydrochlorin + Nicotinamide adenine dinucleotide → proton + Nicotinamide adenine dinucleotide - reduced + sirohydrochlorin  (cytosol)
   Genes: 1221299.3.2303_1_2.peg or 1221299.3.2303_1_2.peg

12. sirohydrochlorin ferrochelatase, EC 2.1.1.107, 1.3.1.76, 4.99.1.4
   Fe2+ + sirohydrochlorin → 3 proton + Siroheme  (cytosol)
   Genes: B795_RS0112025 or WP_008941595.1